Pathway: Nitrotoluene degradation - Legionella pneumophila 2300/99 Alcoy (serogroup 1)
KEGG pathway lpa00633
Organism: Legionella pneumophila 2300/99 Alcoy (serogroup 1) (Prokaryotes > Bacteria > other Gammaproteobacteria > Legionella)
Genes are placed on KEGG's reference pathway by orthology. The organism may not use every step.
Class: Metabolism > Xenobiotics biodegradation and metabolism

Reactions:
* Trinitrotoluene => 4-Hydroxylamino-2,6-dinitrotoluene. Trinitrotoluene + 2 NADPH + 2 H+ <=> 4-Hydroxylamino-2,6-dinitrotoluene + 2 NADP+ + H2O (R08014, EC 1.-.-.-). Catalysed by N-ethylmaleimide reductase: lpa_03971.
* Trinitrotoluene => 4-Hydroxylamino-2,6-dinitrotoluene. Trinitrotoluene + 2 NADH + 2 H+ <=> 4-Hydroxylamino-2,6-dinitrotoluene + 2 NAD+ + H2O (R08017, EC 1.-.-.-). Catalysed by N-ethylmaleimide reductase: lpa_03971.
* Trinitrotoluene => 2-Hydroxylamino-4,6-dinitrotoluene. Trinitrotoluene + 2 NADH + 2 H+ <=> 2-Hydroxylamino-4,6-dinitrotoluene + 2 NAD+ + H2O (R08042, EC 1.-.-.-). Catalysed by N-ethylmaleimide reductase: lpa_03971.
